# Metabolic pathways - Trametes versicolor (part 7 of 7)
KEGG pathway tvs01100
Organism: Trametes versicolor (Eukaryotes > Fungi > Basidiomycetes > Agaricomycetes)
Genes are placed on KEGG's reference pathway by orthology. The organism may not use every step.
Only part of this genome's gene assignments is listed here.

Further reactions:
- L-Asparagine <=> L-Aspartate. ATP + L-Aspartate + L-Glutamine + H2O <=> AMP + Diphosphate + L-Asparagine + L-Glutamate (R00578, EC 6.3.5.4). Catalysed by asparagine synthase (glutamine-hydrolysing): TRAVEDRAFT_63732.
- ITP <=> IDP. ITP + H2O <=> IDP + Orthophosphate (R00719, EC 3.6.1.5). Catalysed by Golgi apyrase: TRAVEDRAFT_145439.
- IDP <=> IMP. IDP + H2O <=> IMP + Orthophosphate (R00961, EC 3.6.1.5). Catalysed by Golgi apyrase: TRAVEDRAFT_145439.
- ITP <=> IDP. ATP + IDP <=> ADP + ITP (R00722, EC 2.7.4.6). Catalysed by nucleoside-diphosphate kinase: TRAVEDRAFT_28124.
- Ethanol <=> Acetaldehyde. Ethanol + NADP+ <=> Acetaldehyde + NADPH + H+ (R00746, EC 1.1.1.2). Catalysed by alcohol dehydrogenase (NADP+): TRAVEDRAFT_146650, TRAVEDRAFT_16319, TRAVEDRAFT_29117, TRAVEDRAFT_42893, TRAVEDRAFT_55968.
- Ethanol <=> Acetaldehyde. Ethanol + NAD+ <=> Acetaldehyde + NADH + H+ (R00754, EC 1.1.1.1). Catalysed by S-(hydroxymethyl)glutathione dehydrogenase / alcohol dehydrogenase: TRAVEDRAFT_18373; alcohol dehydrogenase, propanol-preferring: TRAVEDRAFT_131096, TRAVEDRAFT_17281, TRAVEDRAFT_21419, TRAVEDRAFT_34454, TRAVEDRAFT_43004, TRAVEDRAFT_43017, TRAVEDRAFT_43593, TRAVEDRAFT_69342.
- D-Sorbitol <=> D-Fructose. D-Sorbitol + NAD+ <=> D-Fructose + NADH + H+ (R00875, EC 1.1.1.14). Catalysed by L-iditol 2-dehydrogenase: TRAVEDRAFT_153168.
- Dolichyl phosphate D-mannose <=> GDP-mannose + Dolichyl phosphate. GDP-mannose + Dolichyl phosphate <=> GDP + Dolichyl phosphate D-mannose (R01009, EC 2.4.1.83). Catalysed by dolichol phosphate-mannose biosynthesis regulatory protein: TRAVEDRAFT_118383.
- 2-Oxosuccinamate <=> Oxaloacetate. 2-Oxosuccinamate + H2O <=> Oxaloacetate + Ammonia (R00348, EC 3.5.1.3). Catalysed by omega-amidase: TRAVEDRAFT_28212.
- Acyl-[acyl-carrier protein] <=> trans-2,3-Dehydroacyl-[acyl-carrier protein]. Acyl-[acyl-carrier protein] + NADP+ <=> trans-2,3-Dehydroacyl-[acyl-carrier protein] + NADPH + H+ (R01404, EC 1.3.1.-). Catalysed by fatty acid synthase subunit beta, fungi type: TRAVEDRAFT_149581, TRAVEDRAFT_41081; mitochondrial enoyl-[acyl-carrier protein] reductase / trans-2-enoyl-CoA reductase: TRAVEDRAFT_124364.
- 5-Methylcytosine <=> Thymine. 5-Methylcytosine + H2O <=> Thymine + Ammonia (R01411, EC 3.5.4.1). Catalysed by cytosine/creatinine deaminase: TRAVEDRAFT_140806.
- 1,4-beta-D-Xylan <=> D-Xylose. D-Xylose + 1,4-beta-D-Xylan <=> 1,4-beta-D-Xylan + H2O (R01433, EC 3.2.1.37). Catalysed by xylan 1,4-beta-xylosidase: TRAVEDRAFT_132011.
- D-Arabinono-1,4-lactone <=> D-Arabinose. D-Arabinose + NAD+ <=> D-Arabinono-1,4-lactone + NADH + H+ (R01574, EC 1.1.1.116). Catalysed by D-arabinose 1-dehydrogenase: TRAVEDRAFT_117372.
- D-Xylose <=> Xylitol. Xylitol + NADP+ <=> D-Xylose + NADPH + H+ (R01431, EC 1.1.1.307, 1.1.1.431). Catalysed by D-xylose reductase: TRAVEDRAFT_161569, TRAVEDRAFT_68124.
- D-Xylose <=> Xylitol. Xylitol + NAD+ <=> D-Xylose + NADH + H+ (R09477, EC 1.1.1.307, 1.1.1.430). Catalysed by D-xylose reductase: TRAVEDRAFT_161569, TRAVEDRAFT_68124.
- Deoxycytidine <=> dCMP. dCMP + H2O <=> Deoxycytidine + Orthophosphate (R01664, EC 3.1.3.5, 3.1.3.89). Catalysed by 5'-nucleotidase: TRAVEDRAFT_165543; 5'/3'-nucleotidase: TRAVEDRAFT_165641, TRAVEDRAFT_59656; 5'-deoxynucleotidase: TRAVEDRAFT_167858.
- O-Acetyl-L-homoserine <=> L-Homoserine. Acetyl-CoA + L-Homoserine <=> CoA + O-Acetyl-L-homoserine (R01776, EC 2.3.1.31). Catalysed by homoserine O-acetyltransferase/O-succinyltransferase: TRAVEDRAFT_149725.
- D-Glucosamine <=> D-Glucosamine 6-phosphate. ATP + D-Glucosamine <=> ADP + D-Glucosamine 6-phosphate (R01961, EC 2.7.1.1). Catalysed by hexokinase: TRAVEDRAFT_116044, TRAVEDRAFT_156755.
- O-Acetyl-L-homoserine <=> L-Homocysteine. O-Acetyl-L-homoserine + Thiosulfate + Thioredoxin + H+ <=> L-Homocysteine + Sulfite + Thioredoxin disulfide + Acetate (R02026). Catalysed by cystathionine gamma-synthase: TRAVEDRAFT_142870, TRAVEDRAFT_153079.
- Imidazole-4-acetaldehyde <=> Imidazole-4-acetate. Imidazole-4-acetaldehyde + NAD+ + H2O <=> Imidazole-4-acetate + NADH + H+ (R04065, EC 1.2.1.3). Catalysed by aldehyde dehydrogenase (NAD+): TRAVEDRAFT_136228, TRAVEDRAFT_26150, TRAVEDRAFT_27280, TRAVEDRAFT_41006; aldehyde dehydrogenase family 7 member A1: TRAVEDRAFT_31575.
- 14,15-EET <=> 14,15-DHET. 14,15-EET + H2O <=> 14,15-DHET (R07108, EC 3.3.2.10). Catalysed by soluble epoxide hydrolase / lipid-phosphate phosphatase: TRAVEDRAFT_114934, TRAVEDRAFT_163026, TRAVEDRAFT_42938.
- 11,12-EET <=> 11,12-DHET. 11,12-EET + H2O <=> 11,12-DHET (R07109, EC 3.3.2.10). Catalysed by soluble epoxide hydrolase / lipid-phosphate phosphatase: TRAVEDRAFT_114934, TRAVEDRAFT_163026, TRAVEDRAFT_42938.
- 8,9-EET <=> 8,9-DHET. 8,9-EET + H2O <=> 8,9-DHET (R07110, EC 3.3.2.10). Catalysed by soluble epoxide hydrolase / lipid-phosphate phosphatase: TRAVEDRAFT_114934, TRAVEDRAFT_163026, TRAVEDRAFT_42938.
- 5,6-EET <=> 5,6-DHET. 5,6-EET + H2O <=> 5,6-DHET (R07111, EC 3.3.2.10). Catalysed by soluble epoxide hydrolase / lipid-phosphate phosphatase: TRAVEDRAFT_114934, TRAVEDRAFT_163026, TRAVEDRAFT_42938.
- Nicotinamide-beta-riboside <=> Nicotinamide D-ribonucleotide. Nicotinamide D-ribonucleotide + H2O <=> Nicotinamide-beta-riboside + Orthophosphate (R02323, EC 3.1.3.5). Catalysed by 5'-nucleotidase: TRAVEDRAFT_165543; 5'/3'-nucleotidase: TRAVEDRAFT_165641, TRAVEDRAFT_59656.
- Nicotinamide D-ribonucleotide <=> NAD+. ATP + Nicotinamide D-ribonucleotide <=> Diphosphate + NAD+ (R00137, EC 2.7.7.1). Catalysed by nicotinamide-nucleotide adenylyltransferase: TRAVEDRAFT_125092.
- Nicotinamide-beta-riboside <=> Nicotinamide D-ribonucleotide. ATP + Nicotinamide-beta-riboside <=> ADP + Nicotinamide D-ribonucleotide (R02324, EC 2.7.1.22). Catalysed by nicotinamide/nicotinate riboside kinase: TRAVEDRAFT_113718.
- L-Rhamnofuranose <=> L-Rhamnono-1,4-lactone. L-Rhamnofuranose + NAD+ <=> L-Rhamnono-1,4-lactone + NADH + H+ (R03942, EC 1.1.1.173). Catalysed by L-rhamnose 1-dehydrogenase: TRAVEDRAFT_159063.
- Deoxycytidine <=> Deoxyuridine. Deoxycytidine + H2O <=> Deoxyuridine + Ammonia (R02485, EC 3.5.4.5). Catalysed by cytidine deaminase: TRAVEDRAFT_170061.
- Deoxyuridine <=> dUMP. dUMP + H2O <=> Deoxyuridine + Orthophosphate (R02102, EC 3.1.3.5, 3.1.3.89). Catalysed by 5'-nucleotidase: TRAVEDRAFT_165543; 5'/3'-nucleotidase: TRAVEDRAFT_165641, TRAVEDRAFT_59656; 5'-deoxynucleotidase: TRAVEDRAFT_167858.
- Deoxyuridine <=> Uracil. Deoxyuridine + Orthophosphate <=> Uracil + 2-Deoxy-D-ribose 1-phosphate (R02484, EC 2.4.2.3). Catalysed by uridine phosphorylase: TRAVEDRAFT_140824.
- (R)-Lactaldehyde <=> Methylglyoxal. (R)-Lactaldehyde + NAD+ <=> Methylglyoxal + NADH + H+ (R02527, EC 1.1.1.79). Catalysed by glyoxylate/hydroxypyruvate reductase: TRAVEDRAFT_129867, TRAVEDRAFT_50042.
- beta-D-Fructose 6-phosphate <=> alpha-D-Glucose 6-phosphate. alpha-D-Glucose 6-phosphate <=> beta-D-Fructose 6-phosphate (R02740, EC 5.3.1.9). Catalysed by glucose-6-phosphate isomerase: TRAVEDRAFT_171831.
- 3-Oxoacyl-[acyl-carrier protein] <=> (3R)-3-Hydroxyacyl-[acyl-carrier protein]. (3R)-3-Hydroxyacyl-[acyl-carrier protein] + NADP+ <=> 3-Oxoacyl-[acyl-carrier protein] + NADPH + H+ (R02767, EC 1.1.1.100). Catalysed by 3-oxoacyl-[acyl-carrier protein] reductase: TRAVEDRAFT_120110, TRAVEDRAFT_148139, TRAVEDRAFT_159946.
- O-Acetyl-L-homoserine <=> L-Cystathionine. O-Acetyl-L-homoserine + L-Cysteine <=> L-Cystathionine + Acetate (R03217, EC 2.5.1.48). Catalysed by cystathionine gamma-synthase: TRAVEDRAFT_142870, TRAVEDRAFT_153079.
- 4-Trimethylammoniobutanal <=> 4-Trimethylammoniobutanoate. 4-Trimethylammoniobutanal + NAD+ + H2O <=> 4-Trimethylammoniobutanoate + NADH + H+ (R03283, EC 1.2.1.3). Catalysed by aldehyde dehydrogenase (NAD+): TRAVEDRAFT_136228, TRAVEDRAFT_26150, TRAVEDRAFT_27280, TRAVEDRAFT_41006; aldehyde dehydrogenase family 7 member A1: TRAVEDRAFT_31575.
- Pseudouridine <=> Pseudouridine 5'-phosphate. ATP + Pseudouridine <=> ADP + Pseudouridine 5'-phosphate (R03315, EC 2.7.1.83). Catalysed by pseudouridylate synthase / pseudouridine kinase: TRAVEDRAFT_41999.
- 3'-AMP <=> Adenosine. 3'-AMP + H2O <=> Adenosine + Orthophosphate (R01562, EC 3.1.3.6). Catalysed by 5'/3'-nucleotidase: TRAVEDRAFT_165641, TRAVEDRAFT_59656.
- 3'-UMP <=> Uridine. 3'-UMP + H2O <=> Uridine + Orthophosphate (R01877, EC 3.1.3.6). Catalysed by 5'/3'-nucleotidase: TRAVEDRAFT_165641, TRAVEDRAFT_59656.
- Cyanate <=> Carbamate. Cyanate + H+ + HCO3- <=> CO2 + Carbamate (R03546, EC 4.2.1.104). Catalysed by cyanate lyase: TRAVEDRAFT_38130.
- Carbamate <=> Carbamoyl phosphate. ATP + Carbamate <=> ADP + Carbamoyl phosphate (R01395, EC 6.3.5.5). Catalysed by carbamoyl-phosphate synthase large subunit: TRAVEDRAFT_173716; carbamoyl-phosphate synthase small subunit: TRAVEDRAFT_161111; carbamoyl-phosphate synthase / aspartate carbamoyltransferase: TRAVEDRAFT_155672.
- Glutaminyl-tRNA <=> L-Glutamine. ATP + L-Glutamine + tRNA(Gln) <=> AMP + Diphosphate + Glutaminyl-tRNA (R03652, EC 6.1.1.18). Catalysed by glutaminyl-tRNA synthetase: TRAVEDRAFT_143272.
- 2-Dehydro-3-deoxy-L-fuconate <=> L-Fuconate. L-Fuconate <=> 2-Dehydro-3-deoxy-L-fuconate + H2O (R03688, EC 4.2.1.68). Catalysed by L-fuconate dehydratase: TRAVEDRAFT_153721.
- Aminoacetone <=> Methylglyoxal. Aminoacetone + H2O + Oxygen <=> Methylglyoxal + Ammonia + Hydrogen peroxide (R02529, EC 1.4.3.21). Catalysed by primary-amine oxidase: TRAVEDRAFT_155351, TRAVEDRAFT_171833.
- Tryparedoxin <=> Tryparedoxin disulfide. 2'-Deoxyribonucleoside diphosphate + Tryparedoxin disulfide + H2O <=> Ribonucleoside diphosphate + Tryparedoxin (R08363, EC 1.17.4.1). Catalysed by ribonucleoside-diphosphate reductase subunit M1: TRAVEDRAFT_28460, TRAVEDRAFT_41085; ribonucleoside-diphosphate reductase subunit M2: TRAVEDRAFT_137477, TRAVEDRAFT_63110, TRAVEDRAFT_69658.
- Protein lysine <=> Protein N6-methyl-L-lysine. Protein lysine + S-Adenosyl-L-methionine <=> Protein N6-methyl-L-lysine + S-Adenosyl-L-homocysteine (R03875, EC 2.1.1.355, 2.1.1.359, 2.1.1.360). Catalysed by [histone H3]-lysine9 N-trimethyltransferase SUV39H: TRAVEDRAFT_112981, TRAVEDRAFT_55782; [histone H3]-lysine79 N-trimethyltransferase: TRAVEDRAFT_140731; [histone H3]-lysine36 N-trimethyltransferase: TRAVEDRAFT_128498.
- Protein N6-methyl-L-lysine <=> Protein N6,N6-dimethyl-L-lysine. S-Adenosyl-L-methionine + Protein N6-methyl-L-lysine <=> S-Adenosyl-L-homocysteine + Protein N6,N6-dimethyl-L-lysine (R04866, EC 2.1.1.355, 2.1.1.359, 2.1.1.360, 2.1.1.362). Catalysed by [histone H3]-lysine9 N-trimethyltransferase SUV39H: TRAVEDRAFT_112981, TRAVEDRAFT_55782; [histone H3]-lysine79 N-trimethyltransferase: TRAVEDRAFT_140731; [histone H4]-N-methyl-L-lysine20 N-methyltransferase: TRAVEDRAFT_17441; [histone H3]-lysine36 N-trimethyltransferase: TRAVEDRAFT_128498.
- Protein N6,N6-dimethyl-L-lysine <=> Protein N6,N6,N6-trimethyl-L-lysine. S-Adenosyl-L-methionine + Protein N6,N6-dimethyl-L-lysine <=> S-Adenosyl-L-homocysteine + Protein N6,N6,N6-trimethyl-L-lysine (R04867, EC 2.1.1.355, 2.1.1.359, 2.1.1.360). Catalysed by [histone H3]-lysine9 N-trimethyltransferase SUV39H: TRAVEDRAFT_112981, TRAVEDRAFT_55782; [histone H3]-lysine79 N-trimethyltransferase: TRAVEDRAFT_140731; [histone H3]-lysine36 N-trimethyltransferase: TRAVEDRAFT_128498.
- Glutaminyl-tRNA <=> L-Glutamyl-tRNA(Gln). Glutaminyl-tRNA + L-Glutamate + Orthophosphate + ADP <=> L-Glutamyl-tRNA(Gln) + L-Glutamine + ATP + H2O (R03905, EC 6.3.5.7). Catalysed by aspartyl-tRNA(Asn)/glutamyl-tRNA(Gln) amidotransferase subunit A: TRAVEDRAFT_148024; aspartyl-tRNA(Asn)/glutamyl-tRNA(Gln) amidotransferase subunit B: TRAVEDRAFT_117338.
- 3'-CMP <=> Cytidine. 3'-CMP + H2O <=> Cytidine + Orthophosphate (R02370, EC 3.1.3.6). Catalysed by 5'/3'-nucleotidase: TRAVEDRAFT_165641, TRAVEDRAFT_59656.
- 3-Hydroxyisovaleryl-CoA <=> 3-Methylcrotonyl-CoA. 3-Hydroxyisovaleryl-CoA <=> 3-Methylcrotonyl-CoA + H2O (R04137, EC 4.2.1.17). Catalysed by enoyl-CoA hydratase: TRAVEDRAFT_74886.
- Globoside <=> alpha-D-Galactosyl-(1->4)-beta-D-galactosyl-(1->4)-beta-D-glucosyl-(1<->1)-ceramide. alpha-D-Galactosyl-(1->4)-beta-D-galactosyl-(1->4)-beta-D-glucosyl-(1<->1)-ceramide + N-Acetyl-D-galactosamine <=> Globoside + H2O (R04184, EC 3.2.1.52). Catalysed by hexosaminidase: TRAVEDRAFT_175547, TRAVEDRAFT_60488.
- alpha-D-Galactosyl-(1->4)-beta-D-galactosyl-(1->4)-beta-D-glucosyl-(1<->1)-ceramide <=> Lactosylceramide. alpha-D-Galactosyl-(1->4)-beta-D-galactosyl-(1->4)-beta-D-glucosyl-(1<->1)-ceramide + H2O <=> D-Galactose + Lactosylceramide (R03618, EC 3.2.1.22). Catalysed by alpha-galactosidase: TRAVEDRAFT_60477.
- (2S,3S)-3-Hydroxy-2-methylbutanoyl-CoA <=> 2-Methylbut-2-enoyl-CoA. (2S,3S)-3-Hydroxy-2-methylbutanoyl-CoA <=> 2-Methylbut-2-enoyl-CoA + H2O (R04204, EC 4.2.1.17). Catalysed by enoyl-CoA hydratase: TRAVEDRAFT_74886.
- 2-Methylbut-2-enoyl-CoA <=> (S)-2-Methylbutanoyl-CoA. (S)-2-Methylbutanoyl-CoA + Acceptor <=> 2-Methylbut-2-enoyl-CoA + Reduced acceptor (R03172, EC 1.3.8.5, 1.3.8.7). Catalysed by acyl-CoA dehydrogenase: TRAVEDRAFT_57215; short-chain 2-methylacyl-CoA dehydrogenase: TRAVEDRAFT_144721.
- CMP-2-aminoethylphosphonate <=> Diacylglyceryl-2-aminoethylphosphonate. CMP-2-aminoethylphosphonate + 1,2-Diacyl-sn-glycerol <=> CMP + Diacylglyceryl-2-aminoethylphosphonate (R04920, EC 2.7.8.1). Catalysed by ethanolaminephosphotransferase: TRAVEDRAFT_61760.
- O-1-Alk-1-enyl-2-acyl-sn-glycero-3-phosphoethanolamine <=> 1-Alkenyl-2-acylglycerol. O-1-Alk-1-enyl-2-acyl-sn-glycero-3-phosphoethanolamine + CMP <=> 1-Alkenyl-2-acylglycerol + CDP-ethanolamine (R07384, EC 2.7.8.1). Catalysed by ethanolaminephosphotransferase: TRAVEDRAFT_61760.
- O-1-Alk-1-enyl-2-acyl-sn-glycero-3-phosphoethanolamine <=> 2-Acyl-1-(1-alkenyl)-sn-glycero-3-phosphate. O-1-Alk-1-enyl-2-acyl-sn-glycero-3-phosphoethanolamine + H2O <=> 2-Acyl-1-(1-alkenyl)-sn-glycero-3-phosphate + Ethanolamine (R07385, EC 3.1.4.4). Catalysed by phospholipase D1/2: TRAVEDRAFT_36575, TRAVEDRAFT_75277.
- N-Acetyl-D-galactosaminyl-(N-acetylneuraminyl)-D-galactosyl-D-glucosylceramide <=> GM3. N-Acetyl-D-galactosaminyl-(N-acetylneuraminyl)-D-galactosyl-D-glucosylceramide + H2O <=> GM3 + N-Acetyl-D-galactosamine (R04586, EC 3.2.1.52). Catalysed by hexosaminidase: TRAVEDRAFT_175547, TRAVEDRAFT_60488.
- 5-Hydroxyindoleacetaldehyde <=> 5-Hydroxyindoleacetate. 5-Hydroxyindoleacetaldehyde + NAD+ + H2O <=> 5-Hydroxyindoleacetate + H+ + NADH (R04903, EC 1.2.1.3). Catalysed by aldehyde dehydrogenase (NAD+): TRAVEDRAFT_136228, TRAVEDRAFT_26150, TRAVEDRAFT_27280, TRAVEDRAFT_41006; aldehyde dehydrogenase family 7 member A1: TRAVEDRAFT_31575.
- 5-Hydroxykynurenamine <=> 5-Hydroxykynurenine. 5-Hydroxykynurenamine + CO2 <=> 5-Hydroxykynurenine (R04909, EC 4.1.1.28). Catalysed by aromatic-L-amino-acid/L-tryptophan decarboxylase: TRAVEDRAFT_60917.
- Se-Methyl-L-selenocysteine <=> Methaneselenol. Se-Methyl-L-selenocysteine + H2O <=> Pyruvate + Ammonia + Methaneselenol (R09366, EC 4.4.1.1). Catalysed by cystathionine gamma-lyase: TRAVEDRAFT_30565.
- L-Selenocysteine <=> L-Selenocystathionine. O-Phosphorylhomoserine + L-Selenocysteine <=> L-Selenocystathionine + Orthophosphate (R04944, EC 2.5.1.48). Catalysed by cystathionine gamma-synthase: TRAVEDRAFT_142870, TRAVEDRAFT_153079.
- L-Selenomethionine <=> Methaneselenol. L-Selenomethionine + H2O <=> Methaneselenol + Ammonia + 2-Oxobutanoate (R04770, EC 4.4.1.1). Catalysed by cystathionine gamma-lyase: TRAVEDRAFT_30565.
- L-Selenomethionine <=> Selenomethionyl-tRNA(Met). ATP + L-Selenomethionine + tRNA(Met) <=> AMP + Diphosphate + Selenomethionyl-tRNA(Met) (R04773, EC 6.1.1.10). Catalysed by methionyl-tRNA synthetase: TRAVEDRAFT_149996, TRAVEDRAFT_69764.
- L-Selenocysteine <=> L-Selenocystathionine. O-Succinyl-L-homoserine + L-Selenocysteine <=> L-Selenocystathionine + Succinate (R04946, EC 2.5.1.48). Catalysed by cystathionine gamma-synthase: TRAVEDRAFT_142870, TRAVEDRAFT_153079.
- GA2 <=> Lactosylceramide. GA2 + H2O <=> Lactosylceramide + N-Acetyl-D-galactosamine (R03492, EC 3.2.1.52). Catalysed by hexosaminidase: TRAVEDRAFT_175547, TRAVEDRAFT_60488.
- Guanosine 3'-phosphate <=> Guanosine. Guanosine 3'-phosphate + H2O <=> Guanosine + Orthophosphate (R02148, EC 3.1.3.6). Catalysed by 5'/3'-nucleotidase: TRAVEDRAFT_165641, TRAVEDRAFT_59656.
- trans-3-Chloroacrylic acid <=> trans-3-Chloroallyl aldehyde. trans-3-Chloroallyl aldehyde + H2O <=> trans-3-Chloroacrylic acid + 2 H+ (R05237, EC 1.2.1.3). Catalysed by aldehyde dehydrogenase (NAD+): TRAVEDRAFT_136228, TRAVEDRAFT_26150, TRAVEDRAFT_27280, TRAVEDRAFT_41006.
- trans-3-Chloroallyl aldehyde <=> trans-3-Chloro-2-propene-1-ol. trans-3-Chloro-2-propene-1-ol + NAD+ <=> trans-3-Chloroallyl aldehyde + NADH + H+ (R05233, EC 1.1.1.1). Catalysed by S-(hydroxymethyl)glutathione dehydrogenase / alcohol dehydrogenase: TRAVEDRAFT_18373; alcohol dehydrogenase, propanol-preferring: TRAVEDRAFT_131096, TRAVEDRAFT_17281, TRAVEDRAFT_21419, TRAVEDRAFT_34454, TRAVEDRAFT_43004, TRAVEDRAFT_43017, TRAVEDRAFT_43593, TRAVEDRAFT_69342.
- cis-3-Chloroacrylic acid <=> cis-3-Chloroallyl aldehyde. cis-3-Chloroallyl aldehyde + H2O <=> cis-3-Chloroacrylic acid + 2 H+ (R05238, EC 1.2.1.3). Catalysed by aldehyde dehydrogenase (NAD+): TRAVEDRAFT_136228, TRAVEDRAFT_26150, TRAVEDRAFT_27280, TRAVEDRAFT_41006.
- cis-3-Chloroallyl aldehyde <=> cis-3-Chloro-2-propene-1-ol. cis-3-Chloro-2-propene-1-ol + NAD+ <=> cis-3-Chloroallyl aldehyde + NADH + H+ (R05234, EC 1.1.1.1). Catalysed by S-(hydroxymethyl)glutathione dehydrogenase / alcohol dehydrogenase: TRAVEDRAFT_18373; alcohol dehydrogenase, propanol-preferring: TRAVEDRAFT_131096, TRAVEDRAFT_17281, TRAVEDRAFT_21419, TRAVEDRAFT_34454, TRAVEDRAFT_43004, TRAVEDRAFT_43017, TRAVEDRAFT_43593, TRAVEDRAFT_69342.
- Chloroacetic acid <=> Chloroacetaldehyde. Chloroacetaldehyde + NAD+ + H2O <=> Chloroacetic acid + NADH + H+ (R05286, EC 1.2.1.3). Catalysed by aldehyde dehydrogenase (NAD+): TRAVEDRAFT_136228, TRAVEDRAFT_26150, TRAVEDRAFT_27280, TRAVEDRAFT_41006.
- 1-Phosphatidyl-1D-myo-inositol 3,5-bisphosphate <=> 1-Phosphatidyl-1D-myo-inositol 3-phosphate. ATP + 1-Phosphatidyl-1D-myo-inositol 3-phosphate <=> ADP + 1-Phosphatidyl-1D-myo-inositol 3,5-bisphosphate (R05802, EC 2.7.1.150). Catalysed by 1-phosphatidylinositol-3-phosphate 5-kinase: TRAVEDRAFT_55100, TRAVEDRAFT_61043.
- L-Allothreonine <=> Glycine. L-Allothreonine <=> Glycine + Acetaldehyde (R06171, EC 4.1.2.48). Catalysed by threonine aldolase: TRAVEDRAFT_55693.
- D-Arabitol <=> D-Xylulose. D-Arabitol + NADP+ <=> D-Xylulose + NADPH + H+ (R07143, EC 1.1.1.287). Catalysed by D-arabinitol dehydrogenase (NADP+): TRAVEDRAFT_30336, TRAVEDRAFT_73393.
- D-Arabitol <=> D-Ribulose. D-Arabitol + NADP+ <=> D-Ribulose + NADPH + H+ (R07144, EC 1.1.1.287). Catalysed by D-arabinitol dehydrogenase (NADP+): TRAVEDRAFT_30336, TRAVEDRAFT_73393.
- (R)-Lipoate <=> Lipoyl-AMP. ATP + (R)-Lipoate <=> Diphosphate + Lipoyl-AMP (R07770, EC 6.3.1.20). Catalysed by lipoate---protein ligase: TRAVEDRAFT_116359.
- 9-cis-Retinol <=> 9-cis-Retinal. 9-cis-Retinol + NADP+ <=> 9-cis-Retinal + NADPH + H+ (R08383, EC 1.1.1.-). Catalysed by retinol dehydrogenase 12: TRAVEDRAFT_136297.
- Phosphatidylinositol-3,4,5-trisphosphate <=> 1-Phosphatidyl-1D-myo-inositol 3,4-bisphosphate. Phosphatidylinositol-3,4,5-trisphosphate + H2O <=> 1-Phosphatidyl-1D-myo-inositol 3,4-bisphosphate + Orthophosphate (R09827, EC 3.1.3.36). Catalysed by inositol polyphosphate 5-phosphatase INPP5B/F: TRAVEDRAFT_74629; synaptojanin: TRAVEDRAFT_56584.
- Leukotriene C4 <=> Leukotriene D4. Leukotriene C4 + H2O <=> Leukotriene D4 + L-Glutamate (R09875, EC 3.4.19.14). Catalysed by gamma-glutamyltranspeptidase / glutathione hydrolase / leukotriene-C4 hydrolase: TRAVEDRAFT_142402.
- Linamarin <=> Acetone cyanohydrin. Linamarin + H2O <=> Acetone cyanohydrin + beta-D-Glucose (R10040, EC 3.2.1.21). Catalysed by beta-glucosidase: TRAVEDRAFT_136252; beta-glucosidase: TRAVEDRAFT_146818, TRAVEDRAFT_55634, TRAVEDRAFT_57362, TRAVEDRAFT_68557, TRAVEDRAFT_71035.
- L-Rhamnose <=> L-Rhamnono-1,4-lactone. L-Rhamnose + NADP+ <=> L-Rhamnono-1,4-lactone + NADPH + H+ (R10788, EC 1.1.1.377, 1.1.1.378). Catalysed by L-rhamnose 1-dehydrogenase: TRAVEDRAFT_159063.
- L-Allothreonine <=> L-2-Amino-3-oxobutanoic acid. L-Allothreonine + NADP+ <=> L-2-Amino-3-oxobutanoic acid + NADPH + H+ (R10851, EC 1.1.1.381). Catalysed by 3-hydroxy acid dehydrogenase / malonic semialdehyde reductase: TRAVEDRAFT_119195.
- 1-Phosphatidyl-1D-myo-inositol 3,5-bisphosphate <=> 1-Phosphatidyl-1D-myo-inositol 5-phosphate. 1-Phosphatidyl-1D-myo-inositol 3,5-bisphosphate + H2O <=> 1-Phosphatidyl-1D-myo-inositol 5-phosphate + Orthophosphate (R10928, EC 3.1.3.95). Catalysed by myotubularin-related protein 6/7/8: TRAVEDRAFT_165027.
- (S)-2-Aminobutanoate <=> 2-Oxobutanoate. (S)-2-Aminobutanoate + 2-Oxoglutarate <=> 2-Oxobutanoate + L-Glutamate (R10991, EC 2.6.1.42). Catalysed by branched-chain amino acid aminotransferase: TRAVEDRAFT_108904, TRAVEDRAFT_43162, TRAVEDRAFT_49516.
- (S)-2-Aminobutanoate <=> gamma-L-Glutamyl-L-2-aminobutyrate. ATP + L-Glutamate + (S)-2-Aminobutanoate <=> ADP + Orthophosphate + gamma-L-Glutamyl-L-2-aminobutyrate (R10993, EC 6.3.2.2). Catalysed by glutamate---cysteine ligase catalytic subunit: TRAVEDRAFT_141427.
- gamma-L-Glutamyl-L-2-aminobutyrate <=> Ophthalmate. ATP + gamma-L-Glutamyl-L-2-aminobutyrate + Glycine <=> ADP + Orthophosphate + Ophthalmate (R10994, EC 6.3.2.3). Catalysed by glutathione synthase: TRAVEDRAFT_175838.
- L-Rhamnose <=> L-Rhamnono-1,4-lactone. L-Rhamnose + NAD+ <=> L-Rhamnono-1,4-lactone + NADH + H+ (R10995, EC 1.1.1.378). Catalysed by L-rhamnose 1-dehydrogenase: TRAVEDRAFT_159063.
- (R)-Lipoate <=> Enzyme N6-(lipoyl)lysine. ATP + (R)-Lipoate + [Lipoyl-carrier protein]-L-lysine <=> Protein N6-(lipoyl)lysine + AMP + Diphosphate (R11143, EC 6.3.1.20). Catalysed by lipoate---protein ligase: TRAVEDRAFT_116359.
- (R)-Lipoate <=> Lipoylprotein. ATP + (R)-Lipoate + Glycine cleavage system H <=> Lipoylprotein + AMP + Diphosphate (R12433, EC 6.3.1.20). Catalysed by lipoate---protein ligase: TRAVEDRAFT_116359.
- Dihydrolipoate <=> Dihydrolipoyl-AMP. ATP + Dihydrolipoate <=> Dihydrolipoyl-AMP + Diphosphate (R12434). Catalysed by lipoate---protein ligase: TRAVEDRAFT_116359.
- C22972 <=> C22966 + Hexadecanoic acid. C22972 + H2O <=> C22966 + Hexadecanoic acid (R12687, EC 3.-.-.-). Catalysed by GPI inositol-deacylase: TRAVEDRAFT_44379.
- C22966 <=> C22967. C22966 + H2O <=> C22967 + Unsaturated fatty acid (R13395, EC 3.1.1.-). Catalysed by post-GPI attachment to proteins factor 3: TRAVEDRAFT_19455.
- Daidzin <=> Daidzein. Daidzin + H2O <=> Daidzein + beta-D-Glucose (R13051, EC 3.2.1.21). Catalysed by beta-glucosidase: TRAVEDRAFT_146818, TRAVEDRAFT_55634, TRAVEDRAFT_57362, TRAVEDRAFT_68557, TRAVEDRAFT_71035.

Other genes on the map:
- TRAVEDRAFT_152955: plasma membrane H+-transporting ATPase [K01535; EC 7.1.2.1]
- TRAVEDRAFT_47305: ATP synthase [K02127]
- TRAVEDRAFT_118897: uncharacterized protein [K02135]
- TRAVEDRAFT_41026: F1F0 ATP synthase subunit f [K02139]
- TRAVEDRAFT_30206: uncharacterized protein [K02141]
- TRAVEDRAFT_40943: F1F0 ATP synthase subunit i [K02142]
- TRAVEDRAFT_28619: V-type ATPase [K02147]
- TRAVEDRAFT_159612: ATPase V1 complex subunit C [K02148]
- TRAVEDRAFT_48473: H(+)-transporting V0 sector ATPase subunit e [K02153]
- TRAVEDRAFT_28333: H+-ATPase subunit [K02154]
- TRAVEDRAFT_150075: cytochrome oxidase assembly factor [K02258]
- TRAVEDRAFT_146668: copper metallochaperone COX17 [K02260]
- TRAVEDRAFT_33262: COX5A-domain-containing protein [K02264]
- TRAVEDRAFT_44580: uncharacterized protein [K02272]
- TRAVEDRAFT_55777: MFS general substrate transporter [K03372; EC 2.3.1.-]
- TRAVEDRAFT_39350: uncharacterized protein [K03938]
- TRAVEDRAFT_73095: NADH-ubiquinone oxidoreductase Complex1 subunit [K03950]
- TRAVEDRAFT_96002: NADH dehydrogenase alpha subcomplex subunit 8 [K03952]
- TRAVEDRAFT_114259: uncharacterized protein [K03959]
- TRAVEDRAFT_59226: uncharacterized protein [K03964]
- TRAVEDRAFT_172621: GPI-anchor transamidase GPI17 [K05291]
- TRAVEDRAFT_27195: uncharacterized protein [K11353]
- TRAVEDRAFT_57857: 6-phosphofructo-2-kinase / fructose-2,6-biphosphatase 2 [K19029; EC 2.7.1.105, 3.1.3.46]
- TRAVEDRAFT_39529: 6-phosphofructo-2-kinase / fructose-2,6-biphosphatase 4 [K19030; EC 2.7.1.105, 3.1.3.46]
- TRAVEDRAFT_151338: trehalose 6-phosphate synthase complex regulatory subunit [K22337]
- TRAVEDRAFT_125317: MBOAT-domain-containing protein [K25162]

Modules complete in this genome:
- Valine/isoleucine biosynthesis, pyruvate => valine / 2-oxobutanoate => isoleucine (M00019)
- Shikimate pathway, phosphoenolpyruvate + erythrose-4P => chorismate (M00022)
- Tryptophan biosynthesis, chorismate => tryptophan (M00023)
- Tyrosine biosynthesis, chorismate => HPP => tyrosine (M00025)
- GABA (gamma-Aminobutyrate) shunt (M00027)
- Histidine biosynthesis, PRPP => histidine (M00026)
- Lysine biosynthesis, AAA pathway, 2-oxoglutarate => 2-aminoadipate => lysine (M00030)
- Methionine degradation (M00035)
- Ubiquinone biosynthesis, eukaryotes, 4-hydroxybenzoate + polyprenyl-PP => ubiquinone (M00128)
- De novo purine biosynthesis, PRPP + glutamine => IMP (M00048)
- Adenine ribonucleotide biosynthesis, IMP => ADP,ATP (M00049)
- De novo pyrimidine biosynthesis, glutamine (+ PRPP) => UMP (M00051)
- Pyrimidine ribonucleotide biosynthesis, UMP => UDP/UTP,CDP/CTP (M00052)
- Polyamine biosynthesis, arginine => ornithine => putrescine (M00134)
- Deoxyribonucleotide biosynthesis, ADP/GDP/CDP/UDP => dATP/dGTP/dCTP/dUTP (M00053)
- beta-Oxidation, acyl-CoA synthesis (M00086)
- C1-unit interconversion, eukaryotes (M00141)
- Cysteine biosynthesis, homocysteine + serine => cysteine (M00338)
- NADH dehydrogenase (ubiquinone) Fe-S protein/flavoprotein complex, mitochondria (M00143)
- Succinate dehydrogenase (ubiquinone) (M00148)
- Citrate cycle, first carbon oxidation, oxaloacetate => 2-oxoglutarate (M00010)
- Citrate cycle, second carbon oxidation, 2-oxoglutarate => oxaloacetate (M00011)
- Glyoxylate cycle (M00012)
- Glycolysis, core module involving three-carbon compounds (M00002)
- Gluconeogenesis, oxaloacetate => fructose-6P (M00003)
- Pentose phosphate pathway (Pentose phosphate cycle) (M00004)
- PRPP biosynthesis, ribose-5P => PRPP (M00005)
- Lysine biosynthesis, 2-oxoglutarate => 2-oxoadipate (M00433)
- Pentose phosphate pathway, oxidative phase, glucose-6P => ribulose-5P (M00006)
- Glycolysis (Embden-Meyerhof pathway), glucose => pyruvate (M00001)
- Pentose phosphate pathway, non-oxidative phase, fructose-6P => ribose-5P (M00007)
- Citrate cycle (TCA cycle, Krebs cycle) (M00009)
- Coenzyme A biosynthesis, pantothenate => CoA (M00120)
- Biotin biosynthesis, pimeloyl-ACP/CoA => biotin (M00123)
- Acylglycerol degradation (M00098)
- Sphingosine biosynthesis (M00099)
- Sphingosine degradation (M00100)
- Assimilatory sulfate reduction, sulfate => H2S (M00176)
- UDP-Glc biosynthesis, Glc => UDP-Glc (M00549)
- Glycine cleavage system (M00621)
- Assimilatory nitrate reduction, nitrate => ammonia (M00531)
- UDP-Gal biosynthesis, Gal => UDP-Gal (M00554)
- N-glycosylation by oligosaccharyltransferase (M00072)
- Isoleucine biosynthesis, threonine => 2-oxobutanoate => isoleucine (M00570)
- Leucine biosynthesis, 2-oxoisovalerate => 2-oxoisocaproate (M00432)
- Pectin degradation (M00081)
- Fatty acid biosynthesis, initiation (M00082)
- Fatty acid biosynthesis, elongation (M00083)
- Pyruvate oxidation, pyruvate => acetyl-CoA (M00307)
- Phosphatidylcholine (PC) biosynthesis, PE => PC (M00091)
- Phosphatidylethanolamine (PE) biosynthesis, PA => PS => PE (M00093)
- Ceramide biosynthesis (M00094)
- Heme biosynthesis, animals and fungi, glycine => heme (M00868)
- Arginine biosynthesis, ornithine => arginine (M00844)
- Glycogen degradation, glycogen => glucose-6P (M00855)
- Glycogen biosynthesis, glucose-1P => glycogen/starch (M00854)
- Lipoic acid biosynthesis, eukaryotes, octanoyl-ACP => dihydrolipoyl-H (M00882)
- UDP-GlcNAc biosynthesis, eukaryotes, Fru-6P => UDP-GlcNAc (M00892)
- GDP-L-Fuc biosynthesis, GDP-Man => GDP-L-Fuc (M01016)
- Ergothioneine biosynthesis, fungi, histidine => ergothioneine (M01061)
- GDP-Man biosynthesis, Man => GDP-Man (M01015)
- GDP-Man biosynthesis, Fru-6P => GDP-Man (M01000)

Related pathways:
- Glycolysis / Gluconeogenesis; Citrate cycle (TCA cycle); Pentose phosphate pathway; Pentose and glucuronate interconversions; Fructose and mannose metabolism; Galactose metabolism; Ascorbate and aldarate metabolism; Fatty acid biosynthesis; Fatty acid elongation; Fatty acid degradation; Cutin, suberine and wax biosynthesis; Steroid biosynthesis; Ubiquinone and other terpenoid-quinone biosynthesis; Oxidative phosphorylation; Arginine biosynthesis; Purine metabolism; Pyrimidine metabolism; Alanine, aspartate and glutamate metabolism; Glycine, serine and threonine metabolism; Monobactam biosynthesis; Cysteine and methionine metabolism; Valine, leucine and isoleucine degradation; Valine, leucine and isoleucine biosynthesis; Lysine biosynthesis; Lysine degradation; Penicillin and cephalosporin biosynthesis; Arginine and proline metabolism; Carbapenem biosynthesis; Histidine metabolism; Tyrosine metabolism; Phenylalanine metabolism; Tryptophan metabolism; Phenylalanine, tyrosine and tryptophan biosynthesis; beta-Alanine metabolism; Taurine and hypotaurine metabolism; Phosphonate and phosphinate metabolism; Selenocompound metabolism; Cyanoamino acid metabolism; D-Amino acid metabolism; Glutathione metabolism; Starch and sucrose metabolism; N-Glycan biosynthesis; Other glycan degradation; Various types of N-glycan biosynthesis; Other types of O-glycan biosynthesis; Mannose type O-glycan biosynthesis; Amino sugar and nucleotide sugar metabolism; Glycosaminoglycan degradation; Glycerolipid metabolism; Inositol phosphate metabolism; Glycosylphosphatidylinositol (GPI)-anchor biosynthesis; Glycerophospholipid metabolism; Ether lipid metabolism; Arachidonic acid metabolism; Linoleic acid metabolism; alpha-Linolenic acid metabolism; Sphingolipid metabolism; Glycosphingolipid biosynthesis - globo and isoglobo series; Glycosphingolipid biosynthesis - ganglio series; Pyruvate metabolism; Glyoxylate and dicarboxylate metabolism; Propanoate metabolism; Butanoate metabolism; C5-Branched dibasic acid metabolism; One carbon pool by folate; Methane metabolism; Carbon fixation by Calvin cycle; Thiamine metabolism; Riboflavin metabolism; Vitamin B6 metabolism; Nicotinate and nicotinamide metabolism; Pantothenate and CoA biosynthesis; Biotin metabolism; Lipoic acid metabolism; Folate biosynthesis; Atrazine degradation; Porphyrin metabolism; Terpenoid backbone biosynthesis; Sesquiterpenoid and triterpenoid biosynthesis; Nitrogen metabolism; Sulfur metabolism; Biosynthesis of various plant secondary metabolites; Biosynthesis of unsaturated fatty acids
